Glycine, serine and threonine metabolism in Homo sapiens
Subsystem of HS_578T (SysBioChalmers/EnzymeConstrained_humanModels), a genome-scale metabolic model of Homo sapiens. It holds 35 reactions and 29 genes.

reaction | equation | compartment | EC | gene rule | PMID
HMR_0457 | ATP + glycerate => 3-phospho-D-glycerate + ADP + H+ | cytosol | 2.7.1.31 | GLYCTK | 16753811, 216417, 2537226, 6252205
HMR_3839 | 3-phospho-D-glycerate + NAD+ <=> 3-phosphonooxypyruvate + H+ + NADH | cytosol | 1.1.1.95 | PHGDH or UBAC2 | 14645240
HMR_3841 | 3-phosphonooxypyruvate + glutamate <=> 3-phosphoserine + AKG | cytosol | 2.6.1.52 | PSAT1 | 12633500, 6089514
HMR_3843 | 3-phosphoserine + H2O => Pi + serine | cytosol | 3.1.3.3 | VPS29 or PSPH | 4307821
HMR_3845 | serine + THF <=> 5,10-methylene-THF + glycine + H2O | cytosol | 2.1.2.1 | SHMT1 | 10762066, 6821365, 8505317
HMR_3883 | serine => H+ + NH3 + pyruvate | cytosol | 4.3.1.17, 4.3.1.19 | SDSL or SRR | 4433562
HMR_4198 | pyruvate + serine => alanine + hydroxypyruvate | cytosol | 2.6.1.51 | AGXT | 10347152, 6469715
HMR_4199 | H2O + N-acetyl-L-alanine <=> acetate + alanine | cytosol | 3.5.1.14 | ACY1 | 9518469
HMR_4200 | serine => dehydroalanine + H2O | cytosol | 4.3.1.17, 4.3.1.19 | SDSL or SRR | 4433562
HMR_3974 | dehydroalanine + H2O => H+ + NH3 + pyruvate | cytosol | 4.3.1.17, 4.3.1.19 | SDSL or SRR | 15618015, 4156834
HMR_0460 | ATP + glycerate => 3-phospho-D-glycerate + ADP + H+ | mitochondria | 2.7.1.31 | GLYCTK | 16753811, 216417, 2537226, 6252205
HMR_3750 | CoA + H+ + isobutyrylglycine <=> glycine + isobutyryl-CoA | mitochondria | 2.3.1.13 | GLYATL2 or GLYATL1 | 3707752
HMR_3771 | CoA + H+ + isovalerylglycine <=> glycine + isovaleryl-CoA | mitochondria | 2.3.1.13 | GLYATL2 or GLYATL1 | 3707752
HMR_3772 | 3-methylcrotonoylglycine + CoA + H+ <=> 3-methylcrotonyl-CoA + glycine | mitochondria | 2.3.1.13 | GLYATL2 or GLYATL1 | 657530, 11406611
HMR_3770 | 3-methylcrotonyl-CoA + FADH2 <=> FAD + isovaleryl-CoA | mitochondria | 1.3.8.5 | ACADSB | -
HMR_3782 | 2-methylbutyryl-CoA + glycine <=> 2-methylbutyrylglycine + CoA + H+ | mitochondria | 2.3.1.13 | GLYATL2 or GLYATL1 | 3707752
HMR_3847 | CoA + L-2-amino-3-oxobutanoic acid <=> acetyl-CoA + glycine | mitochondria | 2.3.1.29 | GCAT | -
HMR_3939 | 2-amino-3-oxoadipate + CoA <=> glycine + succinyl-CoA | mitochondria | 2.3.1.37 | ALAS1 or CPNE7 | 7592562
HMR_4742 | glycine + H+ + succinyl-CoA => 5-aminolevulinate + CO2 + CoA | mitochondria | 2.3.1.37 | ALAS1 or CPNE7 | 7592562
HMR_4792 | 5,10-methylene-THF + glycine + H2O <=> serine + THF | mitochondria | 2.1.2.1 | SHMT2 | 10762066, 6821365, 8505317
HMR_3752 | FADH2 + methacrylyl-CoA <=> FAD + isobutyryl-CoA | mitochondria | 1.3.8.5 | ACADSB | -
HMR_3784 | 2-methylbutyryl-CoA + FAD <=> FADH2 + tiglyl-CoA | mitochondria | 1.3.8.5 | ACADSB | -
HMR_3856 | H+ + methylglyoxal + NADH => D-lactaldehyde + NAD+ | cytosol | 1.1.1.79, 1.1.1.81 | GRHPR | -
HMR_4348 | threonine => 2-oxobutyrate + H+ + NH3 | cytosol | 4.3.1.19 | SDSL | -
HMR_4584 | ATP + creatine <=> ADP + creatine-phosphate + H+ | cytosol | 2.7.3.2 | CKB | -
HMR_4696 | choline + NAD+ => betaine_aldehyde + H+ + NADH | cytosol | 1.1.99.1 | CHDH | -
HMR_4697 | betaine_aldehyde + H2O + NAD+ => betaine + 2 H+ + NADH | cytosol | 1.2.1.8 | ALDH7A1 | 10505788, 7646513
HMR_4698 | betaine_aldehyde + H2O + NADP+ => betaine + 2 H+ + NADPH | cytosol | 1.2.1.8 | ALDH7A1 | 10505788, 7646513
N, N-Dimethylglycine:Electron-Transfer Flavoprotein Oxidoreductase (Demethylating) | formaldehyde + H+ + NADPH + sarcosine <=> dimethylglycine + H2O + NADP+ | cytosol | 1.5.8.4 | PDPR | -
HMR_6409 | H+ + lipoamide + NADH <=> dihydrolipoamide + NAD+ | mitochondria | 1.8.1.4, 2.1.2.10 | DLD and GCSH and AMT and GLDC | 2643922
HMR_7702 | glyoxalate + H+ + NADPH <=> glycolate + NADP+ | cytosol | 1.1.1.79, 1.1.1.81 | GRHPR | -
HMR_8441 | choline + FAD => betaine_aldehyde + FADH2 | mitochondria | 1.1.99.1 | CHDH | -
HMR_8440 | betaine_aldehyde + H2O + NAD+ => betaine + 2 H+ + NADH | mitochondria | 1.2.1.8 | ALDH7A1 | -
HMR_5392 | 6 ATP + 6 glutamate + THF => 6 ADP + 6 H+ + 6 Pi + THF-hexaglutamate | cytosol | 6.3.2.17 | FPGS | 16859665, 2645826, 2695555, 7027025, 7142207
HMR_5393 | 6 H2O + THF-hexaglutamate => 6 glutamate + THF | cytosol | 3.4.19.9 | GGH | 12909365, 16859665